Vitamin B2 metabolism in Erysipelotrichaceae nov ERR1022464
Subsystem of AGORA2 Erysipelotrichaceae nov ERR1022464, a genome-scale metabolic model of Erysipelotrichaceae nov ERR1022464, version 2.01. It holds 3 reactions and 4 genes.

- ATP + GTP => AMP + Guanosine 3-diphosphate 5-triphosphate + proton in the cytosol. GTP diphosphokinase (EC 2.7.6.5), encoded by ERR1022464.contigs.RAST.CDS.1288 or (ERR1022464.contigs.RAST.CDS.1070 or ERR1022464.contigs.RAST.CDS.2664). MetaNetX MNXR69192.
- ATP + Riboflavin => ADP + FMN + proton in the cytosol. Riboflavin Kinase (EC 2.7.1.26), encoded by ERR1022464.contigs.RAST.CDS.2610 and ERR1022464.contigs.RAST.CDS.2610. KEGG R00549; MetaNetX MNXR103429.
- ATP + FMN + proton => Flavin adenine dinucleotide oxidized + Diphosphate in the cytosol. FMN Adenylyltransferase (EC 2.7.7.2), encoded by ERR1022464.contigs.RAST.CDS.2610 and ERR1022464.contigs.RAST.CDS.2610. Rhea 17240; KEGG R00161; MetaNetX MNXR95501.

Genes: ERR1022464.contigs.RAST.CDS.2610, ERR1022464.contigs.RAST.CDS.1288, ERR1022464.contigs.RAST.CDS.1070, ERR1022464.contigs.RAST.CDS.2664